One subsystem of Path2Models BMID000000140678, a genome-scale metabolic model of Brevibacillus brevis (strain 47 / JCM 6285 / NBRC 100599): 6 reactions and 1 gene.
The model assigns no subsystems; reactions are grouped by the KEGG pathway of their KEGG reaction, so a group may be only a fragment of its pathway. Arrows are two-way because the pipeline did not curate directions.

1. D-Arginine:2-oxoglutarate aminotransferase, EC 2.6.1.21
   D-argininium(1+) + a 2-oxocarboxylate <=> 5-guanidino-2-oxopentanoate + a D-amino acid  (intracellular)
   Genes: BBR47_23020
   KEGG R02924

2. D-Ornithine:2-oxoglutarate aminotransferase, EC 2.6.1.21
   D-ornithinium(1+) + a 2-oxocarboxylate <=> 5-amino-2-oxopentanoic acid zwitterion + a D-amino acid  (intracellular)
   Genes: BBR47_23020
   KEGG R02459

3. D-Ornithine:oxygen oxidoreductase (deaminating), EC 1.4.3.3
   NH4(+) + 5-amino-2-oxopentanoic acid zwitterion + hydrogen peroxide <=> D-ornithinium(1+) + H2O + dioxygen  (intracellular)
   Genes: BBR47_23020
   KEGG R02457

4. D-Ornithine 4,5-aminomutase, EC 5.4.3.5
   D-ornithinium(1+) <=> (2R,4S)-2,4-diazaniumylpentanoate  (intracellular)
   KEGG R02461

5. D-threo-2,4-diaminopentanoate:NADP+ oxidoreductase(deaminating), EC 1.2.1.12, 1.4.1.12
   H(+) + NH4(+) + 2-amino-4-oxopentanoic acid zwitterion + NADPH <=> (2R,4S)-2,4-diazaniumylpentanoate + H2O + NADP(+)  (intracellular)
   KEGG R04201

6. ornithine racemase, EC 5.1.1.10, 5.1.1.12, 5.1.1.9
   L-ornithinium(1+) <=> D-ornithinium(1+)  (intracellular)
   KEGG R00672

Subsystem: D-Arginine and D-ornithine metabolism